Citric Acid Cycle in an organism or community that the file does not name
Subsystem of m_model_modified (jdtibochab/coralme-models), a genome-scale metabolic model of an organism or community that the file does not name. It holds 7 reactions and 17 genes.

- Fumarate + Menaquinol 8 => Menaquinone 8 + Succinate in the cytosol. fumarate reductase, encoded by CLJU_c22800 and CLJU_c22820.
- Fumarate + H2O <=> L-Malate in the cytosol. fumarase (EC 4.2.1.2), encoded by CLJU_c40600 and CLJU_c40590.
- L-Malate + NAD+ <=> H+ + NADH + Oxaloacetate in the cytosol. malate dehydrogenase (EC 1.1.1.299, 1.1.1.37), encoded by CLJU_c05920.
- Acetyl-CoA + H2O + Oxaloacetate => Citrate + CoA + H+ in the cytosol. citrate synthase (EC 2.3.3.1, 2.3.3.16, 2.3.3.3), encoded by CLJU_c06610.
- Citrate <=> cis-Aconitate + H2O in the cytosol. aconitase (half-reaction A, Citrate hydro-lyase) (EC 4.2.1.3), encoded by CLJU_c06620 or CLJU_c30460.
- cis-Aconitate + H2O <=> Isocitrate in the cytosol. aconitase (half-reaction B, Isocitrate hydro-lyase) (EC 4.2.1.3), encoded by CLJU_c30460 or CLJU_c06620.
- Citrate => Acetate + Oxaloacetate in the cytosol. Citrate lyase (EC 4.1.3.6), encoded by (CLJU_c25340 or CLJU_c40580 or CLJU_c30490) and (CLJU_c30480 or CLJU_c25330 or CLJU_c40570) and (CLJU_c25320 or CLJU_c40560 or CLJU_c30470).